One subsystem of Generated by homology with MetaCyc database (JunGeng/Microbiota-D3), a genome-scale metabolic model of [Ruminococcus] lactaris ATCC 29176: 7 reactions and 7 genes.

1. 2,3-bisphosphoglycerate-independent phosphoglycerate mutase;2,3-bisphosphoglycerate-dependent phosphoglycerate mutase;cofactor-independent phosphoglycerate mutase, EC 5.4.2.12
   2-phospho-D-glycerate <-> 3-phospho-D-glycerate  (system)
   Genes: gpmI

2. enolase;phosphoglycerate enolase;phosphopyruvate hydratase, EC 4.2.1.11
   2-phospho-D-glycerate <-> phosphoenolpyruvate + H2O  (system)
   Genes: eno or WP_005612618.1

3. pyruvate kinase, EC 2.7.1.40
   ADP + phosphoenolpyruvate + H+ -> ATP + pyruvate  (system)
   Genes: pyk

4. transketolase;D-fructose 6-phosphate:D-glyceraldehyde-3-phosphate glycolaldehydetransferase, EC 2.2.1.1
   D-erythrose 4-phosphate + D-xylulose 5-phosphate <-> beta-D-fructofuranose 6-phosphate + D-glyceraldehyde 3-phosphate  (system)
   Genes: NQ541_RS00170

5. transketolase;sedoheptulose-7-phosphate:D-glyceraldehyde-3-phosphate glycoaldehyde transferase, EC 2.2.1.1
   Sedoheptulose7-phosphate + D-glyceraldehyde 3-phosphate <-> ribose-5-phosphate + D-xylulose 5-phosphate  (system)
   Genes: NQ541_RS00170

6. ribose-5-phosphate isomerase;ribose-5-phosphate isomerase A;ribose 5-phosphate isomerase, EC 5.3.1.6
   ribose-5-phosphate <-> D-ribulose 5-phosphate  (system)
   Genes: rpiB

7. ribulose-phosphate 3-epimerase;ribulose phosphate 3-epimerase;pentose-5-phosphate 3-epimerase, EC 5.1.3.1
   D-ribulose 5-phosphate <-> D-xylulose 5-phosphate  (system)
   Genes: rpe

Subsystem: Rubisco shunt